Phenylalanine, tyrosine and tryptophan biosynthesis in Enterococcus faecalis str. Symbioflor 1
Subsystem of Path2Models BMID000000142504, a genome-scale metabolic model of Enterococcus faecalis str. Symbioflor 1. It holds 13 reactions and 9 genes.
The model assigns no subsystems; reactions are grouped by the KEGG pathway of their KEGG reaction, so a group may be only a fragment of its pathway. Arrows are two-way because the pipeline did not curate directions.

1. Phosphoenolpyruvate:D-erythrose-4-phosphate C-(1-carboxyvinyl)transferase (phosphate hydrolysing, 2-carboxy-2-oxoethyl-forming) (MNXR1486_i), EC 2.5.1.54, 4.1.2.15
   H2O + D-erythrose 4-phosphate(2-) + phosphoenolpyruvate <=> 7-phospho-2-dehydro-3-deoxy-D-arabino-heptonate + phosphate  (intracellular)
   Genes: EFS1_1318

2. 2-Dehydro-3-deoxy-D-arabino-heptonate 7-phosphate phosphate-lyase (cyclyzing) (MNXR1594_i), EC 4.2.3.4, 4.6.1.3
   (-)-3-dehydroquinate + phosphate <=> 7-phospho-2-dehydro-3-deoxy-D-arabino-heptonate  (intracellular)
   Genes: EFS1_1319

3. 5-O-(1-Carboxyvinyl)-3-phosphoshikimate phosphate-lyase (chorismate-forming) (MNXR1160_i), EC 4.2.3.5
   chorismate(2-) + phosphate <=> 5-O-(1-carboxylatovinyl)-3-phosphonatoshikimate  (intracellular)
   Genes: EFS1_1320

4. Phosphoenolpyruvate:3-phosphoshikimate 5-O-(1-carboxyvinyl)-transferase (MNXR4464_i), EC 2.5.1.19
   3-phosphoshikimate + phosphoenolpyruvate <=> 5-O-(1-carboxylatovinyl)-3-phosphonatoshikimate + phosphate  (intracellular)
   Genes: EFS1_1322

5. L-arogenate hydro-lyase (decarboxylating; L-phenylalanine-forming) (MNXR8552_i), EC 4.2.1.51, 4.2.1.91
   H(+) + L-arogenate(1-) <=> CO(2) + H2O + L-phenylalanine  (intracellular)
   Genes: EFS1_1324

6. prephenate hydro-lyase (decarboxylating; phenylpyruvate-forming) (MNXR4404_i), EC 1.3.1.12, 4.2.1.51, 4.2.1.91
   H(+) + prephenate <=> CO(2) + H2O + keto-phenylpyruvate  (intracellular)
   Genes: EFS1_1324

7. Prephenate:NAD+ oxidoreductase(decarboxylating) (MNXR4402_i), EC 1.3.1.12, 1.3.1.43, 1.3.1.52
   prephenate + NAD(+) <=> NADH(2-) + CO(2) + 3-(4-hydroxyphenyl)pyruvate  (intracellular)
   Genes: EFS1_1321

8. Prephenate:NADP+ oxidoreductase(decarboxylating) (MNXR4403_i), EC 1.3.1.13, 1.3.1.43
   CO(2) + 3-(4-hydroxyphenyl)pyruvate + NADPH <=> NADP(+) + prephenate  (intracellular)
   Genes: EFS1_1321

9. Shikimate:NADP+ 3-oxidoreductase (MNXR55917_i), EC 1.1.1.25, 1.1.1.282
   H(+) + NADPH + 3-Dehydroshikimate <=> NADP(+) + shikimate  (intracellular)
   Genes: EFS1_1317

10. ATP:shikimate 3-phosphotransferase (MNXR4842_i), EC 2.7.1.71
   H(+) + 3-phosphoshikimate + ADP <=> ATP + shikimate  (intracellular)
   Genes: EFS1_1323

11. Shikimate:pyrroloquinoline-quinone 3-oxidoreductase (MNXR59365_i), EC 1.1.5.8, 1.1.99.25
   3-Dehydroshikimate + pyrroloquinoline quinol(3-) <=> pyrroloquinoline quinone + shikimate  (intracellular)
   Genes: EFS1_1317

12. shikimate:NAD+ 3-oxidoreductase (MNXR56274_i), EC 1.1.1.-, 1.1.1.25, 1.1.1.282
   H(+) + NADH(2-) + 3-Dehydroshikimate <=> shikimate + NAD(+)  (intracellular)
   Genes: EFS1_1317

13. 3-Dehydroquinate hydro-lyase (MNXR55233_i), EC 4.2.1.10
   H2O + 3-Dehydroshikimate <=> (-)-3-dehydroquinate  (intracellular)
   Genes: EFS1_1485

Genes: EFS1_1318, EFS1_1320, EFS1_1324, EFS1_1321, EFS1_1322, EFS1_1323, EFS1_1317, EFS1_1485, EFS1_1319